Cardiolipin Biosynthesis CL(12:0/12:0/a-15:0/a-21:0) (SMP0263600)

Organism: Mus musculus
Category: Metabolite Pathway / Metabolic

Summary:
Cardiolipin (CL) is an important component of the inner mitochondrial membrane where it constitutes about 20% of the total lipid composition. It is essential for the optimal function of numerous enzymes that are involved in mitochondrial energy metabolism (Wikipedia). Cardiolipin biosynthesis occurs mainly in the mitochondria, but there also exists an alternative synthesis route for CDP-diacylglycerol that takes place in the endoplasmic reticulum. This second route may supplement this pathway. All membrane-localized enzymes are coloured dark green in the image. First, dihydroxyacetone phosphate (or glycerone phosphate) from glycolysis is used by the cytosolic enzyme glycerol-3-phosphate dehydrogenase [NAD(+)] to synthesize sn-glycerol 3-phosphate. Second, the mitochondrial outer membrane enzyme glycerol-3-phosphate acyltransferase esterifies an acyl-group to the sn-1 position of sn-glycerol 3-phosphate to form 1-acyl-sn-glycerol 3-phosphate (lysophosphatidic acid or LPA). Third, the enzyme 1-acyl-sn-glycerol-3-phosphate acyltransferase converts LPA into phosphatidic acid (PA or 1,2-diacyl-sn-glycerol 3-phosphate) by esterifying an acyl-group to the sn-2 position of the glycerol backbone. PA is then transferred to the inner mitochondrial membrane to continue cardiolipin synthesis. Fourth, magnesium-dependent phosphatidate cytidylyltransferase catalyzes the conversion of PA into CDP-diacylglycerol. Fifth, CDP-diacylglycerol--glycerol-3-phosphate 3-phosphatidyltransferase synthesizes phosphatidylglycerophosphate (PGP). Sixth, phosphatidylglycerophosphatase and protein-tyrosine phosphatase dephosphorylates PGP to form phosphatidylglycerol (PG). Last, cardiolipin synthase catalyzes the synthesis of cardiolipin by transferring a phosphatidyl group from a second CDP-diacylglycerol to PG. It requires a divalent metal cation cofactor.

Reactions among these elements:
1. Dihydroxyacetone phosphate + NADH => Glycerol 3-phosphate + NAD; catalysed by Glycerol-3-phosphate dehydrogenase [NAD(+)], cytoplasmic (Gpd1)
2. Lauroyl-CoA + Glycerol 3-phosphate => Coenzyme A + LysoPA(12:0/0:0); catalysed by Glycerol-3-phosphate acyltransferase (Gpam), glycerol-3-phosphate acyltransferase
3. LysoPA(12:0/0:0) + Lauroyl-CoA => Coenzyme A + PA(12:0/12:0); catalysed by 1-Acyl-sn-glycerol-3-phosphate acyltransferase epsilon

Proteins:
Glycerol-3-phosphate dehydrogenase [NAD(+)], cytoplasmic (Gpd1, P13707); Glycerol-3-phosphate dehydrogenase [NAD(+)], cytoplasmic (Gpd1, Q5DTS5); 1-Acyl-sn-glycerol-3-phosphate acyltransferase epsilon (Agpat5, Q9D1E8); 1-acyl-sn-glycerol-3-phosphate acyltransferase epsilon (Agpat5, Q8CGN6); Phosphatidate cytidylyltransferase 2 (Cds2, Q99L43); Phosphatidate cytidylyltransferase 2 (Cds2, Q6NSU1); CDP-diacylglycerol--glycerol-3-phosphate 3-phosphatidyltransferase, mitochondrial (Pgs1, Q8BHF7); CDP-diacylglycerol--glycerol-3-phosphate 3-phosphatidyltransferase, mitochondrial (Pgs1, Q8R4R7); Phosphatidylglycerophosphatase and protein-tyrosine phosphatase 1 (Ptpmt1, Q66GT5); Phosphatidylglycerophosphatase and protein-tyrosine phosphatase 1 (Ptpmt1, Q9D622); Glycerol-3-phosphate acyltransferase; Cardiolipin synthase

Genes in the diagram:
Gpam, Crls1

Metabolites:
CDP-DG(12:0/12:0); CDP-DG(a-15:0/a-21:0); Coenzyme A; Cytidine monophosphate; Cytidine triphosphate; Dihydroxyacetone phosphate; Glycerol 3-phosphate; Hydrogen Ion; Lauroyl-CoA; LysoPA(12:0/0:0); NAD; NADH; PA(12:0/12:0); PG(16:0/16:0); PGP(12:0/12:0); Phosphate; Pyrophosphate; Water

References:
PMID 3027100, PMID 3755721, PMID 3015943, PMID 1721057, PMID 16682971, PMID 16141072